A KEGG organism pathway
Organism: Acinetobacter baumannii BJAB0715 (Prokaryotes > Bacteria > other Gammaproteobacteria > Acinetobacter)
Projected from a reference pathway through KEGG orthologs, so not all of it need apply to this organism.

[Reactions]
* Trinitrotoluene => 4-Hydroxylamino-2,6-dinitrotoluene. Trinitrotoluene + 2 NADPH + 2 H+ <=> 4-Hydroxylamino-2,6-dinitrotoluene + 2 NADP+ + H2O (R08014, EC 1.-.-.-). Catalysed by nitroreductase / dihydropteridine reductase: BJAB0715_02420.
* Trinitrotoluene => 4-Hydroxylamino-2,6-dinitrotoluene. Trinitrotoluene + 2 NADH + 2 H+ <=> 4-Hydroxylamino-2,6-dinitrotoluene + 2 NAD+ + H2O (R08017, EC 1.-.-.-). Catalysed by nitroreductase / dihydropteridine reductase: BJAB0715_02420.
* Trinitrotoluene => 2-Hydroxylamino-4,6-dinitrotoluene. Trinitrotoluene + 2 NADH + 2 H+ <=> 2-Hydroxylamino-4,6-dinitrotoluene + 2 NAD+ + H2O (R08042, EC 1.-.-.-). Catalysed by nitroreductase / dihydropteridine reductase: BJAB0715_02420.

Name of this pathway: Nitrotoluene degradation - Acinetobacter baumannii BJAB0715
KEGG pathway abab00633
Class: Metabolism > Xenobiotics biodegradation and metabolism
